# De Novo Triacylglycerol Biosynthesis TG(20:1(11Z)/20:3(8Z,11Z,14Z)/20:3(5Z,8Z,11Z)) (SMP0160133)

Organism: Bos taurus
Category: Metabolite Pathway / Metabolic
Propagated by homology from SMP0034472

## Reactions among these elements
1. Dihydroxyacetone phosphate + NADH => Glycerol 3-phosphate + NAD; enzyme: Glycerol-3-phosphate dehydrogenase [NAD(+)], cytoplasmic (GPD1)
2. Gondoyl-CoA + Glycerol 3-phosphate => Coenzyme A + LysoPA(20:1(11Z)/0:0); enzyme: Glycerol-3-phosphate acyltransferase (GNPAT)
3. LysoPA(20:1(11Z)/0:0) + Dihomo-γ-Linolenoyl-CoA => Coenzyme A + PA(20:1(11Z)/20:3(8Z,11Z,14Z)); enzyme: 1-Acyl-sn-glycerol-3-phosphate acyltransferase (AGPAT1)
4. PA(20:1(11Z)/20:3(8Z,11Z,14Z)) + Water => DG(20:1(11Z)/20:3(8Z,11Z,14Z)/0:0) + Phosphate; enzyme: Phosphatidate phosphatase
5. DG(20:1(11Z)/20:3(8Z,11Z,14Z)/0:0) + Meadoyl-CoA => TG(20:1(11Z)/20:3(8Z,11Z,14Z)/20:3(5Z,8Z,11Z)) + Coenzyme A; enzyme: Diacylglycerol O-acyltransferase

## Proteins
Glycerol-3-phosphate dehydrogenase [NAD(+)], cytoplasmic (GPD1, Q5EA88)

## Metabolites
Coenzyme A; DG(20:1(11Z)/20:3(8Z,11Z,14Z)/0:0); Dihomo-γ-Linolenoyl-CoA; Dihydroxyacetone phosphate; Glycerol 3-phosphate; Gondoyl-CoA; Hydrogen Ion; LysoPA(20:1(11Z)/0:0); Meadoyl-CoA; NAD; NADH; PA(20:1(11Z)/20:3(8Z,11Z,14Z)); Phosphate; TG(20:1(11Z)/20:3(8Z,11Z,14Z)/20:3(5Z,8Z,11Z)); Water

## Description
A triglyceride (TG, triacylglycerol, TAG, or triacylglyceride) is an ester derived from glycerol and three fatty acids. Triglycerides are the main constituents of body fat in humans and other animals, as well as vegetable fat. They are also present in the blood to enable the bidirectional transference of adipose fat and blood glucose from the liver, and are a major component of human skin oils. (Wikipedia) De novo biosynthesis of triglycerides is also known as the phosphatidic acid pathway, and it is mainly associated with the liver and adipose tissue. All membrane-localized enzymes are coloured dark green in the image. First, dihydroxyacetone phosphate (or glycerone phosphate) from glycolysis is used by the cytosolic enzyme glycerol-3-phosphate dehydrogenase [NAD(+)] to synthesize sn-glycerol 3-phosphate. Second, the mitochondrial outer membrane enzyme glycerol-3-phosphate acyltransferase esterifies an acyl-group to the sn-1 position of sn-glycerol 3-phosphate to form 1-acyl-sn-glycerol 3-phosphate (lysophosphatidic acid or LPA). The next three steps are localized to the endoplasmic reticulum membrane. The enzyme 1-acyl-sn-glycerol-3-phosphate acyltransferase converts LPA into phosphatidic acid (1,2-diacyl-sn-glycerol 3-phosphate) by esterifying an acyl-group to the sn-2 position of the glycerol backbone. Next, magnesium-dependent phosphatidate phosphatase catalyzes the conversion of phosphatidic acid into diacylglycerol. Last, the enzyme diacylglycerol O-acyltransferase synthesizes triacylglycerol from diacylglycerol and a fatty acyl-CoA.

## References
PMID 16305752, PMID 16276094, PMID 11860120, PMID 19393038, PMID 11827942, PMID 12077321